One subsystem of 1262828.0 (lanl/friendlyNets), a genome-scale metabolic model of Clostridium sp. CAG:62: 13 reactions and 19 genes.
The model file names no subsystems; reactions are grouped by the subsystem or pathway that their identifiers have in BiGG, VMH, KEGG or MetaCyc, so a group may be only a fragment of its pathway.

reaction | equation | compartment | EC | gene rule | PMID
ATP:oxaloacetate carboxy-lyase (transphosphorylating;phosphoenolpyruvate-forming) | Oxaloacetate + ATP -> CO2 + Phosphoenolpyruvate + ADP | cytosol | 4.1.1.49 | CDD75147.1 | -
2-phospho-D-glycerate hydro-lyase (phosphoenolpyruvate-forming) | 2-Phospho-D-glycerate <-> H2O + Phosphoenolpyruvate | cytosol | 4.2.1.11 | CDD74412.1 or CDD74331.1 | -
D-Glyceraldehyde-3-phosphate:NAD+ oxidoreductase(phosphorylating) | NAD + Phosphate + Glyceraldehyde3-phosphate <-> 1,3-Bisphospho-D-glycerate + NADH + H+ | cytosol | 1.2.1.12, 1.2.1.59 | CDD73762.1 | -
ATP:3-phospho-D-glycerate 1-phosphotransferase | ATP + 3-Phosphoglycerate <-> ADP + 1,3-Bisphospho-D-glycerate | cytosol | 2.7.2.3 | CDD73761.1 | -
beta-D-Glucose 6-phosphate ketol-isomerase | beta-D-Glucose 6-phosphate <-> D-fructose-6-phosphate | cytosol | 5.3.1.9 | CDD73458.1 | -
(S)-Lactate:NAD+ oxidoreductase | NAD + L-Lactate <-> NADH + Pyruvate + H+ | cytosol | 1.1.1.27 | CDD73206.1 | -
ATP:pyruvate 2-O-phosphotransferase | ATP + Pyruvate -> ADP + Phosphoenolpyruvate + H+ | cytosol | 2.7.1.40 | CDD74158.1 | -
pyruvate:thiamin diphosphate acetaldehydetransferase (decarboxylating) | Pyruvate + TPP + H+ -> 2-Hydroxyethyl-ThPP + CO2 | cytosol | 1.2.4.1, 2.2.1.6, 4.1.1.1 | CDD74959.1 and CDD73716.1 | -
pyruvate:ferredoxin 2-oxidoreductase (CoA-acetylating) | CoA + Pyruvate + 2 Oxidizedferredoxin -> CO2 + Acetyl-CoA + H+ + 2 Reducedferredoxin | cytosol | 1.2.7.-, 1.2.7.1 | CDD75360.1 or CDD75361.1 or CDD75359.1 or CDD75362.1 | -
D-glyceraldehyde-3-phosphate aldose-ketose-isomerase | Glyceraldehyde3-phosphate <-> Glycerone-phosphate | cytosol | 5.3.1.1 | CDD73760.1 | -
2-Phospho-D-glycerate 2,3-phosphomutase | 2-Phospho-D-glycerate <-> 3-Phosphoglycerate | cytosol | 5.4.2.1, 5.4.2.11, 5.4.2.12 | CDD73833.1 or CDD73100.1 | -
Acetate:CoA ligase (AMP-forming) | ATP + CoA + Acetate -> PPi + AMP + Acetyl-CoA + H+ | cytosol | 6.2.1.1 | CDD74521.1 | -
D-glucose 1-epimerase | D-Glucose <-> beta-D-Glucose | cytosol | 5.1.3.3 | CDD74574.1 | -

Genes: CDD75147.1, CDD74158.1, CDD73762.1, CDD73458.1, CDD73206.1, CDD73760.1, CDD73761.1, CDD73833.1, CDD73100.1, CDD74959.1, CDD73716.1, CDD74412.1, CDD74331.1, CDD74521.1, CDD74574.1, CDD75360.1, CDD75361.1, CDD75359.1, CDD75362.1

Subsystem: Glycolysis / Gluconeogenesis